Ec_iAF1260_anaerobic_glc10_acetate (desmondlun/MOST): Cofactor and Prosthetic Group Biosynthesis
Organism: Escherichia coli str. K-12 substr. MG1655
162 reactions and 139 genes.

- apoprotein acyl carrier protein RHO + Coenzyme A => acyl carrier protein + H + Adenosine 3 5 bisphosphate in the cytosol. acyl carrier protein synthase (EC 2.7.8.7), encoded by acpS [b2563] or acpT [b3475].
- chorismate + L Glutamine => 4 amino 4 deoxychorismate + L Glutamate in the cytosol. 4 amino 4 deoxychorismate synthase (EC 2.6.1.85), encoded by pabA [b3360] and pabB [b1812].
- 4 amino 4 deoxychorismate => 4 Aminobenzoate + H + Pyruvate in the cytosol. 4 aminobenzoate synthase (EC 4.1.3.38), encoded by pabC [b1096].
- 4 Aminobenzoate + 6 hydroxymethyl dihydropterin pyrophosphate => Dihydropteroate + Diphosphate in the cytosol. dihydropteroate synthase (EC 2.5.1.15), encoded by folP [b3177].
- ATP + Dihydropteroate + L Glutamate => ADP + 7 8 Dihydrofolate + H + Phosphate in the cytosol. dihydrofolate synthase (EC 6.3.2.12), encoded by folC [b2315].
- 7 8 Dihydrofolate + H + Nicotinamide adenine dinucleotide phosphate reduced <=> Nicotinamide adenine dinucleotide phosphate + 5 6 7 8 Tetrahydrofolate in the cytosol. dihydrofolate reductase (EC 1.5.1.3), encoded by folM [b1606] or folA [b0048].
- Glyceraldehyde 3 phosphate + H + Pyruvate => CO2 + 1 deoxy D xylulose 5 phosphate in the cytosol. 1 deoxy D xylulose 5 phosphate synthase (EC 2.2.1.7), encoded by dxs [b0420].
- 1 deoxy D xylulose 5 phosphate + H + Nicotinamide adenine dinucleotide phosphate reduced => 2 C methyl D erythritol 4 phosphate + Nicotinamide adenine dinucleotide phosphate in the cytosol. 1 deoxy D xylulose reductoisomerase (EC 1.1.1.267), encoded by dxr [b0173].
- 2 C methyl D erythritol 4 phosphate + CTP + H => 4 cytidine 5 diphospho 2 C methyl D erythritol + Diphosphate in the cytosol. 2 C methyl D erythritol 4 phosphate cytidylyltransferase (EC 2.7.7.60), encoded by ispD [b2747].
- 4 cytidine 5 diphospho 2 C methyl D erythritol + ATP => 2 phospho 4 cytidine 5 diphospho 2 C methyl D erythritol + ADP + H in the cytosol. 4 cytidine 5 diphospho 2 C methyl D erythritol kinase (EC 2.7.1.148), encoded by ispE [b1208].
- 2 phospho 4 cytidine 5 diphospho 2 C methyl D erythritol => 2 C methyl D erythritol 2 4 cyclodiphosphate + CMP in the cytosol. 2 C methyl D erythritol 2 4 cyclodiphosphate synthase (EC 4.6.1.12), encoded by ispF [b2746].
- 2 C methyl D erythritol 2 4 cyclodiphosphate + Nicotinamide adenine dinucleotide reduced => 1 hydroxy 2 methyl 2 E butenyl 4 diphosphate + H2O + Nicotinamide adenine dinucleotide in the cytosol. 2C methyl D erythritol 2 4 cyclodiphosphate dehydratase, encoded by ispG [b2515].
- H + 1 hydroxy 2 methyl 2 E butenyl 4 diphosphate + Nicotinamide adenine dinucleotide reduced => Dimethylallyl diphosphate + H2O + Nicotinamide adenine dinucleotide in the cytosol. 1 hydroxy 2 methyl 2 E butenyl 4 diphosphate reductase dmpp (EC 1.17.1.2), encoded by ispH [b0029].
- Dimethylallyl diphosphate + Isopentenyl diphosphate => Geranyl diphosphate + Diphosphate in the cytosol. dimethylallyltranstransferase (EC 2.5.1.1), encoded by ispA [b0421].
- Geranyl diphosphate + Isopentenyl diphosphate => Farnesyl diphosphate + Diphosphate in the cytosol. geranyltranstransferase (EC 2.5.1.10), encoded by ispA [b0421].
- Farnesyl diphosphate + H2O + Protoheme => Heme O + Diphosphate in the cytosol. Heme O synthase (EC 2.5.1.-), encoded by cyoE [b0428].
- Farnesyl diphosphate + 5 Isopentenyl diphosphate => all trans Octaprenyl diphosphate + 5 Diphosphate in the cytosol. Octaprenyl pyrophosphate synthase (EC 2.5.1.90), encoded by ispB [b3187].
- 1 4 Dihydroxy 2 naphthoate + H + all trans Octaprenyl diphosphate => 2 Demethylmenaquinol 8 + CO2 + Diphosphate in the cytosol. 1 4 dihydroxy 2 naphthoate octaprenyltransferase (EC 2.5.1.74), encoded by menA [b3930].
- 2 Demethylmenaquinol 8 + S Adenosyl L methionine => S Adenosyl L homocysteine + H + Menaquinol 8 in the cytosol. S adenosylmethione2 demthylmenaquinole methyltransferase menaquinone 8 (EC 2.1.1.163), encoded by ubiE [b3833].
- 4 Hydroxybenzoate + all trans Octaprenyl diphosphate => 3 Octaprenyl 4 hydroxybenzoate + Diphosphate in the cytosol. Hydroxybenzoate octaprenyltransferase (EC 2.5.1.39), encoded by ubiA [b4040].
- 3 Octaprenyl 4 hydroxybenzoate + H => 2 Octaprenylphenol + CO2 in the cytosol. Octaprenyl hydroxybenzoate decarboxylase (EC 4.1.1.98), encoded by ubiD [b3843] or ubiX [b2311].
- 2 Octaprenylphenol + 0.5 O2 => 2 Octaprenyl 6 hydroxyphenol in the cytosol. 2 Octaprenylphenol hydroxylase, encoded by ubiB [b3835].
- 2 Octaprenyl 6 hydroxyphenol + S Adenosyl L methionine => 2 Octaprenyl 6 methoxyphenol + S Adenosyl L homocysteine + H in the cytosol. 2 octaprenyl 6 hydroxyphenol methylase (EC 2.1.1.222), encoded by ubiG [b2232].
- 2 Octaprenyl 6 methoxyphenol + 0.5 O2 => 2 Octaprenyl 6 methoxy 1 4 benzoquinol in the cytosol. 2 octaprenyl 6 methoxyphenol hydroxylase, encoded by ubiH [b2907].
- 2 Octaprenyl 6 methoxy 1 4 benzoquinol + S Adenosyl L methionine => 2 Octaprenyl 3 methyl 6 methoxy 1 4 benzoquinol + S Adenosyl L homocysteine + H in the cytosol. 2 Octaprenyl 6 methoxy benzoquinol methylase (EC 2.1.1.201), encoded by ubiE [b3833].
- 2 Octaprenyl 3 methyl 6 methoxy 1 4 benzoquinol + 0.5 O2 => 2 Octaprenyl 3 methyl 5 hydroxy 6 methoxy 1 4 benzoquinol in the cytosol. 2 Octaprenyl 3 methyl 6 methoxy 1 4 benzoquinol hydroxylase, encoded by ubiF [b0662].
- 2 Octaprenyl 3 methyl 5 hydroxy 6 methoxy 1 4 benzoquinol + S Adenosyl L methionine => S Adenosyl L homocysteine + H + Ubiquinol 8 in the cytosol. 3 Dimethylubiquinonol 3 methyltransferase (EC 2.1.1.64), encoded by ubiG [b2232].
- 2 Octaprenyl 3 methyl 6 methoxy 1 4 benzoquinol + 2 ATP + 3 H2O + Nicotinamide adenine dinucleotide => 2 Octaprenyl 3 methyl 5 hydroxy 6 methoxy 1 4 benzoquinol + 2 ADP + 3 H + Nicotinamide adenine dinucleotide reduced + 2 Phosphate in the cytosol. 2 Octaprenyl 3 methyl 6 methoxy 1 4 benzoquinol hydroxylase anaerobic, no gene assigned.
- 2 Octaprenyl 6 methoxyphenol + 2 ATP + 3 H2O + Nicotinamide adenine dinucleotide => 2 Octaprenyl 6 methoxy 1 4 benzoquinol + 2 ADP + 3 H + Nicotinamide adenine dinucleotide reduced + 2 Phosphate in the cytosol. 2 octaprenyl 6 methoxyphenol hydroxylase anaerobic, no gene assigned.
- 2 Octaprenylphenol + 2 ATP + 3 H2O + Nicotinamide adenine dinucleotide => 2 Octaprenyl 6 hydroxyphenol + 2 ADP + 3 H + Nicotinamide adenine dinucleotide reduced + 2 Phosphate in the cytosol. 2 Octaprenylphenol hydroxylase anaerobic, no gene assigned.
- Farnesyl diphosphate + 8 Isopentenyl diphosphate => 8 Diphosphate + Undecaprenyl diphosphate in the cytosol. Undecaprenyl diphosphate synthase (EC 2.5.1, 2.5.1.31, 2.5.1.), encoded by ispU [b0174].
- Isopentenyl diphosphate <=> Dimethylallyl diphosphate in the cytosol. isopentenyl diphosphate D isomerase (EC 5.3.3.2), encoded by idi [b2889].
- H + 1 hydroxy 2 methyl 2 E butenyl 4 diphosphate + Nicotinamide adenine dinucleotide reduced => H2O + Isopentenyl diphosphate + Nicotinamide adenine dinucleotide in the cytosol. 1 hydroxy 2 methyl 2 E butenyl 4 diphosphate reductase ipdp (EC 1.17.1.2), encoded by ispH [b0029].
- 1 deoxy D xylulose 5 phosphate + Nicotinamide adenine dinucleotide + O Phospho 4 hydroxy L threonine => CO2 + H + 2 H2O + Nicotinamide adenine dinucleotide reduced + Pyridoxine 5 phosphate + Phosphate in the cytosol. Pyridoxine 5 phosphate synthase, encoded by pdxA [b0052] and pdxJ [b2564].
- Nicotinamide adenine dinucleotide + Pyridoxine 5 phosphate => H + Nicotinamide adenine dinucleotide reduced + Pyridoxal 5 phosphate in the cytosol. pyridoxine 5 phosphate oxidase anaerboic, no gene assigned.
- D Alanine + Pyridoxal 5 phosphate => Pyridoxamine 5 phosphate + Pyruvate in the cytosol. D alanine transaminase, encoded by glyA [b2551] or ltaE [b0870].
- H2O + Pyridoxamine 5 phosphate => Phosphate + Pyridoxamine in the cytosol. hypothetical enyme (EC 3.1.3.74), no gene assigned.
- ATP + Pyridoxamine => ADP + H + Pyridoxamine 5 phosphate in the cytosol. pyridoxamine kinase (EC 2.7.1.35), encoded by pdxK [b2418].
- H2O + O2 + Pyridoxamine 5 phosphate => Hydrogen peroxide + Ammonium + Pyridoxal 5 phosphate in the cytosol. pyridoxamine 5 phosphate oxidase (EC 1.4.3.5), encoded by pdxH [b1638].
- L Alanine + Pyridoxal 5 phosphate => Pyridoxamine 5 phosphate + Pyruvate in the cytosol. alanine transaminase, encoded by ltaE [b0870] or glyA [b2551].
- H2O + Pyridoxal 5 phosphate => Phosphate + Pyridoxal in the cytosol. Pyridoxal 5 phosphate phosphatase (EC 3.1.3.74), no gene assigned.
- ATP + Pyridoxal => ADP + H + Pyridoxal 5 phosphate in the cytosol. pyridoxal kinase (EC 2.7.1.35), encoded by pdxK [b2418] or pdxY [b1636].
- O2 + Pyridoxine 5 phosphate => Hydrogen peroxide + Pyridoxal 5 phosphate in the cytosol. pyridoxine 5 phosphate oxidase (EC 1.4.3.5), encoded by pdxH [b1638].
- H2O + Pyridoxine 5 phosphate => Phosphate + Pyridoxine in the cytosol. Pyridoxine 5 phosphate phosphatase (EC 3.1.3.74), no gene assigned.
- ATP + Pyridoxine => ADP + H + Pyridoxine 5 phosphate in the cytosol. pyridoxine kinase (EC 2.7.1.35), encoded by pdxK [b2418].
- ATP + L Cysteine + 1 deoxy D xylulose 5 phosphate + L Tyrosine => 4 Hydroxy benzyl alcohol + 4 Methyl 5 2 phosphoethyl thiazole + L Alanine + AMP + CO2 + H + H2O + Diphosphate in the cytosol. thiazole phosphate synthesis, encoded by iscS [b2530] and thiF [b3992] and (thiH [b3990] and thiG [b3991]) and thiI [b0423] and thiS [b4407].
- 2 Methyl 4 amino 5 hydroxymethylpyrimidine diphosphate + 4 Methyl 5 2 phosphoethyl thiazole + H => Diphosphate + Thiamin monophosphate in the cytosol. thiamine phosphate diphosphorylase (EC 2.5.1.3), encoded by thiE [b3993].
- ATP + Thiamin monophosphate => ADP + Thiamine diphosphate in the cytosol. thiamine phosphate kinase (EC 2.7.4.16), encoded by thiL [b0417].
- 2 Oxoglutarate + H + Thiamine diphosphate => CO2 + Succinate semialdehyde thiamin diphosphate anion in the cytosol. 2 oxoglutarate decarboxylase (EC 4.1.1.71), encoded by menD [b2264].
- Isochorismate + Succinate semialdehyde thiamin diphosphate anion => 2 Succinyl 6 hydroxy 2 4 cyclohexadiene 1 carboxylate + Pyruvate + Thiamine diphosphate in the cytosol. 2 succinyl 6 hydroxy 2 4 cyclohexadiene 1 carboxylate synthase, encoded by menD [b2264].
- 2 Succinyl 6 hydroxy 2 4 cyclohexadiene 1 carboxylate => H2O + o Succinylbenzoate in the cytosol. O succinylbenzoate CoA synthase (EC 4.2.1.113), encoded by menC [b2261].
- ATP + Coenzyme A + o Succinylbenzoate => AMP + Diphosphate + O Succinylbenzoyl CoA in the cytosol. o succinylbenzoate CoA ligase (EC 6.2.1.26), encoded by menE [b2260].
- O Succinylbenzoyl CoA => Coenzyme A + 1 4 Dihydroxy 2 naphthoate in the cytosol. naphthoate synthase (EC 4.1.3.36), encoded by menB [b2262].
- H2O + Thiamine diphosphate => H + Phosphate + Thiamin monophosphate in the cytosol. thiamin pyrophosphatase (EC 3.6.1.15), encoded by nudJ [b1134].
- L Alanine + H + Pimeloyl CoA <=> 8 Amino 7 oxononanoate + CO2 + Coenzyme A in the cytosol. 8 amino 7 oxononanoate synthase (EC 2.3.1.47), encoded by bioF [b0776].
- 8 Amino 7 oxononanoate + S Adenosyl L methionine <=> S Adenosyl 4 methylthio 2 oxobutanoate + 7 8 Diaminononanoate in the cytosol. adenosylmethionine 8 amino 7 oxononanoate transaminase (EC 2.6.1.62), encoded by bioA [b0774].
- ATP + CO2 + 7 8 Diaminononanoate => ADP + Dethiobiotin + 3 H + Phosphate in the cytosol. dethiobiotin synthase (EC 6.3.3.3), encoded by bioD [b0778].
- S Adenosyl L methionine + Dethiobiotin + Sulfur S => Biotin + 5 Deoxyadenosine + H + L Methionine in the cytosol. Biotin synthase (EC 2.8.1.6), encoded by bioB [b0775].
- 5 Deoxyadenosine + H2O => 5 deoxyribose + Adenine in the cytosol. 5 deoxyadenosine nuclosidase, encoded by mtn [b0159].
- ATP + L Cysteine + L Glutamate => ADP + gamma L Glutamyl L cysteine + H + Phosphate in the cytosol. gamma glutamylcysteine synthetase (EC 6.3.2.2), encoded by gshA [b2688].
- ATP + gamma L Glutamyl L cysteine + Glycine => ADP + Reduced glutathione + H + Phosphate in the cytosol. glutathione synthetase (EC 6.3.2.3), encoded by gshB [b2947].
- Formaldehyde + Reduced glutathione <=> hydroxymethylglutathione in the cytosol. formaldehyde glutathione ligase spontaneous (EC 4.4.1.22), spontaneous (no gene).
- hydroxymethylglutathione + Nicotinamide adenine dinucleotide <=> S Formylglutathione + H + Nicotinamide adenine dinucleotide reduced in the cytosol. formaldehyde dehydrogenase (EC 1.1.1, 1.1.1.284), encoded by frmA [b0356].
- S Formylglutathione + H2O => Formate + Reduced glutathione + H in the cytosol. S Formylglutathione hydralase (EC 3.1.2.12), encoded by frmB [b0355] or yeiG [b2154].
- Oxidized glutathione + H + Nicotinamide adenine dinucleotide phosphate reduced <=> 2 Reduced glutathione + Nicotinamide adenine dinucleotide phosphate in the cytosol. glutathione oxidoreductase (EC 1.8.1.7), encoded by gor [b3500].
- ATP + L Glutamate + tRNA Glu R => AMP + L Glutamyl tRNA Glu + Diphosphate in the cytosol. Glutamyl tRNA synthetase (EC 6.1.1.17), encoded by gltX [b2400].
- L Glutamyl tRNA Glu + H + Nicotinamide adenine dinucleotide phosphate reduced => L Glutamate 1 semialdehyde + Nicotinamide adenine dinucleotide phosphate + tRNA Glu R in the cytosol. glutamyl tRNA reductase (EC 1.2.1.70), encoded by hemA [b1210].
- L Glutamate 1 semialdehyde <=> 5 Amino 4 oxopentanoate in the cytosol. glutamate 1 semialdehyde aminotransferase (EC 5.4.3.8), encoded by hemL [b0154].
- 2 5 Amino 4 oxopentanoate => H + 2 H2O + Porphobilinogen in the cytosol. porphobilinogen synthase (EC 4.2.1.24), encoded by hemB [b0369].
- H2O + 4 Porphobilinogen => Hydroxymethylbilane + 4 Ammonium in the cytosol. hydroxymethylbilane synthase (EC 4.3.1.8), encoded by hemC [b3805].
- Hydroxymethylbilane => H2O + Uroporphyrinogen III in the cytosol. uroporphyrinogen III synthase (EC 4.2.1.75), encoded by hemD [b3804].
- 2 S Adenosyl L methionine + Uroporphyrinogen III => 2 S Adenosyl L homocysteine + dihydrosirohydrochlorin + H in the cytosol. uroporphyrinogen methyltransferase (EC 2.1.1.107), encoded by hemX [b3803] or cysG [b3368].
- dihydrosirohydrochlorin + Nicotinamide adenine dinucleotide => H + Nicotinamide adenine dinucleotide reduced + sirohydrochlorin in the cytosol. sirohydrochlorin dehydrogenase NAD (EC 1.3.1.76), encoded by cysG [b3368].
- Fe2 + sirohydrochlorin => 3 H + Siroheme in the cytosol. sirohydrochlorin ferrochetalase (EC 4.99.1.4), encoded by cysG [b3368].
- 4 H + Uroporphyrinogen III => 4 CO2 + Coproporphyrinogen III in the cytosol. uroporphyrinogen decarboxylase uroporphyrinogen III (EC 4.1.1.37), encoded by hemE [b3997].
- Coproporphyrinogen III + 2 H + O2 => 2 CO2 + 2 H2O + Protoporphyrinogen IX in the cytosol. coproporphyrinogen oxidase O2 required (EC 1.3.3.3), encoded by hemF [b2436].
- 1.5 O2 + Protoporphyrinogen IX => 3 H2O + Protoporphyrin in the cytosol. protoporphyrinogen oxidase aerobic (EC 1.3.3.4), encoded by hemG [b3850].
- Fe2 + Protoporphyrin => 2 H + Protoheme in the cytosol. Ferrochelatase (EC 4.99.1.1), encoded by hemH [b0475].
- 3 Fumarate + Protoporphyrinogen IX => Protoporphyrin + 3 Succinate in the cytosol. protoporphyrinogen oxidase anaerobic (EC 1.3.3.4), encoded by hemG [b3850].
- 2 S Adenosyl L methionine + Coproporphyrinogen III => 2 CO2 + 2 5 Deoxyadenosine + 2 L Methionine + Protoporphyrinogen IX in the cytosol. Oxygen Independent coproporphyrinogen III oxidase (EC 1.3.98.3, 1.3.99.22), encoded by hemN [b3867].
- L Glutamate + 2 Oxo 3 hydroxy 4 phosphobutanoate <=> 2 Oxoglutarate + O Phospho 4 hydroxy L threonine in the cytosol. O Phospho 4 hydroxy L threonine2 oxoglutarate aminotransferase (EC 2.6.1.52), encoded by serC [b0907].
- H2O + O Phospho 4 hydroxy L threonine => 4 Hydroxy L threonine + Phosphate in the cytosol. 4 Hydroxy L threonine synthase (EC 4.2.3, 4.2.3.1), encoded by thrC [b0004].
- 5 amino 1 5 phospho D ribosyl imidazole + H2O + Nicotinamide adenine dinucleotide => 4 Amino 2 methyl 5 phosphomethylpyrimidine + 2 Formate + 3 H + Nicotinamide adenine dinucleotide reduced in the cytosol. 4 amino 2 methyl 5 phosphomethylpyrimidine synthetase, encoded by thiC [b3994].
- 4 Amino 2 methyl 5 phosphomethylpyrimidine + ATP => 2 Methyl 4 amino 5 hydroxymethylpyrimidine diphosphate + ADP in the cytosol. phosphomethylpyrimidine kinase (EC 2.7.4.7), encoded by thiD [b2103].
- 2 Methyl 4 amino 5 hydroxymethylpyrimidine diphosphate + H2O => 4 Amino 2 methyl 5 phosphomethylpyrimidine + H + Phosphate in the cytosol. 2 Methyl 4 amino 5 hydroxymethylpyrimidine diphosphatase, encoded by cof [b0446] or nudJ [b1134].
- L Aspartate + H => beta Alanine + CO2 in the cytosol. aspartate 1 decarboxylase (EC 4.1.1.11), encoded by panD [b0131].
- beta Alanine + ATP + R Pantoate => AMP + H + R Pantothenate + Diphosphate in the cytosol. pantothenate synthase (EC 6.3.2.1), encoded by panC [b0133].
- ATP + R Pantothenate => D 4 Phosphopantothenate + ADP + H in the cytosol. pantothenate kinase (EC 2.7.1.33), encoded by coaA [b3974].
- D 4 Phosphopantothenate + CTP + L Cysteine => N R 4 Phosphopantothenoyl L cysteine + CMP + H + Diphosphate in the cytosol. phosphopantothenate cysteine ligase (EC 6.3.2.5), encoded by dfp [b3639].
- N R 4 Phosphopantothenoyl L cysteine + H => CO2 + Pantetheine 4 phosphate in the cytosol. phosphopantothenoylcysteine decarboxylase (EC 4.1.1.36), encoded by dfp [b3639].
- ATP + H + Pantetheine 4 phosphate => Dephospho CoA + Diphosphate in the cytosol. pantetheine phosphate adenylyltransferase (EC 2.7.7.3), encoded by coaD [b3634].
- ATP + Dephospho CoA => ADP + Coenzyme A + H in the cytosol. dephospho CoA kinase (EC 2.7.1.24), encoded by coaE [b0103].
- ATP + Dephospho CoA => 2 5 triphosphoribosyl 3 dephospho CoA + Adenine in the cytosol. triphosphoribosyl dephospho CoA synthase (EC 2.4.2.52), encoded by citG [b0613].
- L Aspartate + Ubiquinone 8 => H + Iminoaspartate + Ubiquinol 8 in the cytosol. L aspartate oxidase, encoded by nadB [b2574].
- Dihydroxyacetone phosphate + Iminoaspartate => 2 H2O + Phosphate + Quinolinate in the cytosol. quinolinate synthase (EC 2.5.1.72), encoded by nadA [b0750].
- 2 H + 5 Phospho alpha D ribose 1 diphosphate + Quinolinate => CO2 + Nicotinate D ribonucleotide + Diphosphate in the cytosol. nicotinate nucleotide diphosphorylase carboxylating (EC 2.4.2.19), encoded by nadC [b0109].
- 5 6 Dimethylbenzimidazole + Nicotinate D ribonucleotide => N1 5 Phospho alpha D ribosyl 5 6 dimethylbenzimidazole + H + Nicotinate in the cytosol. Nicotinate nucleotide dimethylbenzimidazole phosphoribosyltransferase (EC 2.4.2.21), encoded by cobT [b1991].
- N1 5 Phospho alpha D ribosyl 5 6 dimethylbenzimidazole + H2O => Phosphate + N1 alpha D ribosyl 5 6 dimethylbenzimidazole in the cytosol. alpha ribazole 5 phosphate phosphatase (EC 3.1.3.73), encoded by cobC [b0638].
- Adenosine GDP cobinamide + N1 alpha D ribosyl 5 6 dimethylbenzimidazole => Adenosylcobalamin + GMP + H in the cytosol. Adenosylcobalamin 5 phosphate synthase (EC 2.7.8.26), encoded by cobS [b1992].
- ATP + Cob I alamin + H <=> Adenosylcobalamin + Inorganic triphosphate in the cytosol. cob I alamin adenosyltransferase (EC 2.5.1.17), encoded by btuR [b1270].
- ATP + Cobinamide + H <=> Adenosyl cobinamide + Inorganic triphosphate in the cytosol. Cobinamide adenyltransferase (EC 2.5.1.17), encoded by btuR [b1270].
- Adenosyl cobinamide + ATP => Adenosyl cobinamide phosphate + ADP + H in the cytosol. Adenosyl cobinamide kinase (EC 2.7.1.156), encoded by cobU [b1993].
- Adenosyl cobinamide phosphate + GTP + H => Adenosine GDP cobinamide + Diphosphate in the cytosol. Adenosyl cobinamide phosphate guanyltransferase (EC 2.7.7.62), encoded by cobU [b1993].
- ATP + H2O + Nicotinate + 5 Phospho alpha D ribose 1 diphosphate => ADP + Nicotinate D ribonucleotide + Phosphate + Diphosphate in the cytosol. nicotinic acid mononucleotide pyrophosphorylase (EC 2.4.2.11), encoded by pncB [b0931].
- L Aspartate + Menaquinone 8 => H + Iminoaspartate + Menaquinol 8 in the cytosol. L aspartate oxidase, encoded by nadB [b2574].
- L Aspartate + Fumarate => H + Iminoaspartate + Succinate in the cytosol. L aspartate oxidase (EC 1.5.99), encoded by nadB [b2574].
- L Aspartate + O2 => H + Hydrogen peroxide + Iminoaspartate in the cytosol. L aspartate oxidase (EC 1.4.3.16), encoded by nadB [b2574].
- d biotin d sulfoxide + H + Nicotinamide adenine dinucleotide reduced => Biotin + H2O + Nicotinamide adenine dinucleotide in the cytosol. Biotin sulfoxide reductase, encoded by bisC [b3551].
- d biotin d sulfoxide + H + Nicotinamide adenine dinucleotide phosphate reduced => Biotin + H2O + Nicotinamide adenine dinucleotide phosphate in the cytosol. Biotin sulfoxide reductase (EC 1.-.-.-), encoded by bisC [b3551].
- chorismate => 4 Hydroxybenzoate + Pyruvate in the cytosol. Chorismate pyruvate lyase (EC 4.1.3.40), encoded by ubiC [b4039].
- D Ribulose 5 phosphate => 3 4 dihydroxy 2 butanone 4 phosphate + Formate + H in the cytosol. 3 4 Dihydroxy 2 butanone 4 phosphate synthase (EC 4.1.99.12), encoded by ribB [b3041].
- 4 1 D Ribitylamino 5 aminouracil + 3 4 dihydroxy 2 butanone 4 phosphate => 6 7 Dimethyl 8 1 D ribityl lumazine + 2 H2O + Phosphate in the cytosol. riboflavin synthase (EC 2.5.1.9), encoded by ribC [b1662].
- 2 6 7 Dimethyl 8 1 D ribityl lumazine => 4 1 D Ribitylamino 5 aminouracil + Riboflavin in the cytosol. riboflavin synthase (EC 2.5.1.9), encoded by ribE [b0415].
- H + Nicotinamide adenine dinucleotide phosphate reduced + Riboflavin => Nicotinamide adenine dinucleotide phosphate + Reduced riboflavin in the cytosol. flavin reductase (EC 1.5.1.30), encoded by (cysI [b2763] and cysJ [b2764]) or fre [b3844].
- H + Nicotinamide adenine dinucleotide reduced + Riboflavin => Nicotinamide adenine dinucleotide + Reduced riboflavin in the cytosol. flavin reductase NAD (EC 1.5.1.30), encoded by fre [b3844].
- ATP + Riboflavin => ADP + FMN + H in the cytosol. riboflavin kinase (EC 2.7.1.26), encoded by ribF [b0025].
- ATP + FMN + H => Flavin adenine dinucleotide oxidized + Diphosphate in the cytosol. FMN adenylyltransferase (EC 2.7.7.2), encoded by ribF [b0025].
- FMN + H + Nicotinamide adenine dinucleotide reduced => Reduced FMN + Nicotinamide adenine dinucleotide in the cytosol. FMN reductase (EC 1.5.1.-, 1.5.1.36, 1.5.1.39), encoded by ssuE [b0937] or fre [b3844].
- FMN + H + Nicotinamide adenine dinucleotide phosphate reduced => Reduced FMN + Nicotinamide adenine dinucleotide phosphate in the cytosol. FMN reductase (EC 1.5.1.-, 1.5.1.38, 1.5.1.39), encoded by ssuE [b0937] or (cysI [b2763] and cysJ [b2764]) or fre [b3844].
- 2 3 dihydroxybenzoylserine + H2O => 2 3 Dihydroxybenzoate + L Serine in the cytosol. 2 3 dihydroxybenzoylserine hydrolase, no gene assigned.
- 2 3 Dihydro 2 3 dihydroxybenzoate + Nicotinamide adenine dinucleotide <=> 2 3 Dihydroxybenzoate + H + Nicotinamide adenine dinucleotide reduced in the cytosol. 2 3 dihydro 2 3 dihydroxybenzoate dehydrogenase (EC 1.3.1.28), encoded by entA [b0596].
- 2 3 Dihydroxybenzoate + ATP + H => 2 3 Dihydroxybenzoyl adenylate + Diphosphate in the cytosol. 2 3 dihydroxybenzoate adenylate synthase (EC 2.7.7.58), encoded by entE [b0594].
- 3 2 3 Dihydroxybenzoyl adenylate + 3 L seryl AMP => 6 AMP + Enterochelin + 9 H in the cytosol. enterochelin synthase, encoded by entD [b0583].
- ATP + H + L Serine <=> Diphosphate + L seryl AMP in the cytosol. L seryl adenylate synthase, encoded by entF [b0586].
- ATP + 1 deoxy D xylulose => ADP + 1 deoxy D xylulose 5 phosphate + H in the cytosol. 1 Deoxy D xylulose kinase (EC 2.7.1), encoded by xylB [b3564].
- D Erythrose 4 phosphate + H2O + Nicotinamide adenine dinucleotide <=> 4 Phospho D erythronate + 2 H + Nicotinamide adenine dinucleotide reduced in the cytosol. Erythrose 4 phosphate dehydrogenase (EC 1.2.1.72), encoded by epd [b2927].
- 4 Phospho D erythronate + Nicotinamide adenine dinucleotide <=> H + Nicotinamide adenine dinucleotide reduced + 2 Oxo 3 hydroxy 4 phosphobutanoate in the cytosol. Erythronate 4 phosphate 4per dehydrogenase (EC 1.1.1.290), encoded by pdxB [b2320].
- Flavin adenine dinucleotide oxidized + H + Nicotinamide adenine dinucleotide reduced => Flavin adenine dinucleotide reduced + Nicotinamide adenine dinucleotide in the cytosol. FAD reductase (EC 1.5.1.36, 1.5.1.37, 1.5.1.45), encoded by fre [b3844].
- Flavin adenine dinucleotide oxidized + H + Nicotinamide adenine dinucleotide phosphate reduced => Flavin adenine dinucleotide reduced + Nicotinamide adenine dinucleotide phosphate in the cytosol. FAD reductase (EC 1.5.1.30, 1.5.1.45), encoded by cysI [b2763] and cysJ [b2764].
- Flavin adenine dinucleotide reduced + 2 Fe3 => Flavin adenine dinucleotide oxidized + 2 Fe2 + 2 H in the cytosol. Fe III reduction, encoded by fre [b3844].
- ATP + GDP => AMP + H + Guanosine 3 5 bis diphosphate in the cytosol. GDP diphosphokinase (EC 2.7.6.5), encoded by relA [b2784] or spoT [b3650].
- H2O + Guanosine 3 5 bis diphosphate => GDP + Diphosphate in the cytosol. guanosine 3 5 bis diphosphate 3 diphosphatase (EC 3.1.7.2), encoded by spoT [b3650].
- Reduced glutathione + H2O => Cys Gly + L Glutamate in the periplasm. glutathione hydralase periplasmic (EC 3.4.19, 3.4.19.13), encoded by ggt [b3447].
- GTP + H2O => 2 Amino 4 hydroxy 6 erythro 1 2 3 trihydroxypropyl dihydropteridine triphosphate + Formate + H in the cytosol. GTP cyclohydrolase I (EC 3.5.4.16), encoded by folE [b2153].
- 2 Amino 4 hydroxy 6 erythro 1 2 3 trihydroxypropyl dihydropteridine triphosphate <=> dihydromonapterin triphosphate in the cytosol. dihydroneopterin triphosphate 2 epimerase (EC 5.1.99.), encoded by folX [b2303].
- 2 Amino 4 hydroxy 6 erythro 1 2 3 trihydroxypropyl dihydropteridine triphosphate + H2O => Dihydroneopterin monophosphate + H + Diphosphate in the cytosol. Dihydroneopterin triphosphate pyrophosphatase (EC 3.6.1.67), encoded by nudB [b1865] or mutT [b0099].
- Dihydroneopterin monophosphate + H2O => Dihydroneopterin + Phosphate in the cytosol. Dihydroneopterin monophosphate dephosphorylase (EC 3.6.1, 3.6.1.-), no gene assigned.
- Dihydroneopterin => 6 hydroxymethyl dihydropterin + Glycolaldehyde in the cytosol. dihydroneopterin aldolase, encoded by folB [b3058].
- 6 hydroxymethyl dihydropterin + ATP => 6 hydroxymethyl dihydropterin pyrophosphate + AMP + H in the cytosol. 6 hydroxymethyl dihydropterin pyrophosphokinase (EC 2.7.6.3), encoded by folK [b0142].
- GTP + 3 H2O => 2 5 Diamino 6 ribosylamino 4 3H pyrimidinone 5 phosphate + Formate + 2 H + Diphosphate in the cytosol. GTP cyclohydrolase II 25drapp (EC 3.5.4.25), encoded by ribA [b1277].
- 2 5 Diamino 6 ribosylamino 4 3H pyrimidinone 5 phosphate + H + H2O => 5 Amino 6 5 phosphoribosylamino uracil + Ammonium in the cytosol. diaminohydroxyphosphoribosylaminopryrimidine deaminase 25drapp (EC 3.5.4.26), encoded by ribD [b0414].
- 5 Amino 6 5 phosphoribosylamino uracil + H + Nicotinamide adenine dinucleotide phosphate reduced => 5 Amino 6 5 phosphoribitylamino uracil + Nicotinamide adenine dinucleotide phosphate in the cytosol. 5 amino 6 5 phosphoribosylamino uracil reductase (EC 1.1.1.193), encoded by ribD [b0414].
- 5 Amino 6 5 phosphoribitylamino uracil + H2O => 4 1 D Ribitylamino 5 aminouracil + Phosphate in the cytosol. pyrimidine phosphatase (EC 3.1.3.-, 3.1.3.104), no gene assigned.
- ATP + GTP => AMP + Guanosine 3 diphosphate 5 triphosphate + H in the cytosol. GTP diphosphokinase (EC 2.7.6.5), encoded by relA [b2784].
- Guanosine 3 diphosphate 5 triphosphate + H2O => H + Phosphate + Guanosine 3 5 bis diphosphate in the cytosol. guanosine 5 triphosphate 3 diphosphate diphosphatase (EC 3.6.1.40), encoded by gpp [b3779].
- 4 Methyl 5 2 hydroxyethyl thiazole + ATP => 4 Methyl 5 2 phosphoethyl thiazole + ADP + H in the cytosol. hydroxyethylthiazole kinase (EC 2.7.1.50), encoded by thiM [b2104].
- 4 Amino 5 hydroxymethyl 2 methylpyrimidine + ATP => 4 Amino 2 methyl 5 phosphomethylpyrimidine + ADP + H in the cytosol. hydroxymethylpyrimidine kinase ATP (EC 2.7.1.49), encoded by thiD [b2103] or pdxK [b2418].
- chorismate <=> Isochorismate in the cytosol. isochorismate synthase (EC 5.4.99.6), encoded by menF [b2265].
- H2O + Isochorismate => 2 3 Dihydro 2 3 dihydroxybenzoate + Pyruvate in the cytosol. isochorismatase (EC 3.3.2.1), encoded by entB [b0595].
- chorismate => Isochorismate in the cytosol. Isochorismate Synthase, encoded by entC [b0593].
- 3 Methyl 2 oxobutanoate + H2O + 5 10 Methylenetetrahydrofolate => 2 Dehydropantoate + 5 6 7 8 Tetrahydrofolate in the cytosol. 3 methyl 2 oxobutanoate hydroxymethyltransferase (EC 2.1.2.11), encoded by panB [b0134].
- 2 Dehydropantoate + H + Nicotinamide adenine dinucleotide phosphate reduced => Nicotinamide adenine dinucleotide phosphate + R Pantoate in the cytosol. 2 dehydropantoate 2 reductase (EC 1.1.1.169), encoded by panE [b0425] or ilvC [b3774].
- H2O + Nicotinamide adenine dinucleotide => AMP + 2 H + NMN in the cytosol. NAD diphosphatase (EC 3.6.1.22), encoded by ligA [b2411] or nudC [b3996].
- ATP + H + NMN => Nicotinamide adenine dinucleotide + Diphosphate in the cytosol. nicotinamide nucleotide adenylyltransferase (EC 2.7.7.1), encoded by nadD [b0639] or nadR [b4390].
- H2O + NMN => Ammonium + Nicotinate D ribonucleotide in the cytosol. nicotinamide nucleotide amidase (EC 3.5.1.42), no gene assigned.
- H2O + NMN => H + Nicotinamide + alpha D Ribose 5 phosphate in the cytosol. NMN nucleosidase (EC 3.2.2.14), no gene assigned.
- H2O + Nicotinamide => Nicotinate + Ammonium in the cytosol. nicotinamidase (EC 3.5.1.19), encoded by pncA [b1768].
- ATP + Nicotinamide adenine dinucleotide => ADP + H + Nicotinamide adenine dinucleotide phosphate in the cytosol. NAD kinase (EC 2.7.1.23), encoded by nadK [b2615].
- H2O + Nicotinamide adenine dinucleotide => ADPribose + H + Nicotinamide in the cytosol. NAD nucleosidase (EC 3.2.2.5), no gene assigned.
- H2O + Nicotinamide adenine dinucleotide phosphate => Nicotinamide adenine dinucleotide + Phosphate in the cytosol. NADP phosphatase (EC 3.1.3.-, 3.1.3.1, 3.1.3.2), no gene assigned.
- ATP + Deamino NAD + Ammonium => AMP + H + Nicotinamide adenine dinucleotide + Diphosphate in the cytosol. NAD synthase nh3 (EC 6.3.1.5), encoded by nadE [b1740].
- ATP + Thiamin => ADP + H + Thiamin monophosphate in the cytosol. thiamine kinase (EC 2.7.1.89), encoded by thiK [b1106].